Fatty acid activation (cytosolic) in Homo sapiens
Subsystem of blankName (bsc-life/mteapy), a genome-scale metabolic model of Homo sapiens. It holds 67 reactions and 16 genes.

- ATP + butyrate + CoA => AMP + butyryl-CoA + PPi in the cytosol. Butanoate:CoA ligase (AMP-forming) (EC 6.2.1.2), encoded by ACSM3 or ACSM2B or ACSM1 or ACSM5 or ACSM2A or ACSM4.
- ATP + CoA + valeric acid => AMP + pentanoyl-CoA + PPi in the cytosol. MAR00165 (EC 6.2.1.2), encoded by ACSM3 or ACSM2B or ACSM1 or ACSM5 or ACSM2A or ACSM4.
- ATP + CoA + hexanoic acid => AMP + hexanoyl-CoA + PPi in the cytosol. MAR00168 (EC 6.2.1.2), encoded by ACSM3 or ACSM2B or ACSM1 or ACSM5 or ACSM2A or ACSM4.
- ATP + CoA + heptylic acid => AMP + heptanoyl-CoA + PPi in the cytosol. MAR00171 (EC 6.2.1.2), encoded by ACSM3 or ACSM2B or ACSM1 or ACSM5 or ACSM2A or ACSM4.
- ATP + CoA + octanoic acid => AMP + octanoyl-CoA + PPi in the cytosol. MAR00174 (EC 6.2.1.2), encoded by ACSM3 or ACSM2B or ACSM1 or ACSM5 or ACSM2A or ACSM4.
- ATP + CoA + nonanoic acid => AMP + nonanoyl-CoA + PPi in the cytosol. MAR00177 (EC 6.2.1.2), encoded by ACSM3 or ACSM2B or ACSM1 or ACSM5 or ACSM2A or ACSM4.
- ATP + CoA + decanoic acid => AMP + decanoyl-CoA + PPi in the cytosol. MAR00180 (EC 6.2.1.2), encoded by ACSM3 or ACSM2B or ACSM1 or ACSM5 or ACSM2A or ACSM4.
- ATP + CoA + undecylic acid => AMP + PPi + undecanoyl-CoA in the cytosol. MAR00184 (EC 6.2.1.2), encoded by ACSM3 or ACSM2B or ACSM1 or ACSM5 or ACSM2A or ACSM4.
- ATP + CoA + lauric acid => AMP + lauroyl-CoA + PPi in the cytosol. MAR00188 (EC 6.2.1.3), encoded by ACSL4 or ACSBG1 or ACSL3 or ACSBG2 or SLC27A2 or ACSL1 or ACSL6 or ACSL5.
- ATP + CoA + tridecylic acid => AMP + PPi + tridecanoyl-CoA in the cytosol. MAR00192 (EC 6.2.1.3), encoded by ACSL4 or ACSBG1 or ACSL3 or ACSBG2 or SLC27A2 or ACSL1 or ACSL6 or ACSL5.
- ATP + CoA + myristic acid => AMP + myristoyl-CoA + PPi in the cytosol. MAR00196 (EC 6.2.1.3), encoded by ACSL4 or ACSBG1 or ACSL3 or ACSBG2 or SLC27A2 or ACSL1 or ACSL6 or ACSL5.
- (9E)-tetradecenoic acid + ATP + CoA => (9E)-tetradecenoyl-CoA + AMP + PPi in the cytosol. MAR00200 (EC 6.2.1.3), encoded by ACSL4 or ACSBG1 or ACSL3 or ACSBG2 or SLC27A2 or ACSL1 or ACSL6 or ACSL5.
- (7Z)-tetradecenoic acid + ATP + CoA => (7Z)-tetradecenoyl-CoA + AMP + PPi in the cytosol. MAR00204 (EC 6.2.1.3), encoded by ACSL4 or ACSBG1 or ACSL3 or ACSBG2 or SLC27A2 or ACSL1 or ACSL6 or ACSL5.
- ATP + CoA + physeteric acid => 5-tetradecenoyl-CoA + AMP + PPi in the cytosol. MAR00209 (EC 6.2.1.3), encoded by ACSL4 or ACSBG1 or ACSL3 or ACSBG2 or SLC27A2 or ACSL1 or ACSL6 or ACSL5.
- ATP + CoA + pentadecylic acid => AMP + pentadecanoyl-CoA + PPi in the cytosol. MAR00213 (EC 6.2.1.3), encoded by ACSL4 or ACSBG1 or ACSL3 or ACSBG2 or SLC27A2 or ACSL1 or ACSL6 or ACSL5.
- ATP + CoA + palmitate => AMP + palmitoyl-CoA + PPi in the cytosol. Palmitate:CoA ligase (AMP-forming) (EC 6.2.1.3), encoded by ACSL4 or ACSBG1 or ACSL3 or ACSBG2 or SLC27A2 or ACSL1 or ACSL6 or ACSL5. PMID 8584017, 10548543, 17379924, 17681178, 10548543.
- ATP + CoA + palmitolate => AMP + palmitoleoyl-CoA + PPi in the cytosol. MAR00226 (EC 6.2.1.3), encoded by ACSL4 or ACSBG1 or ACSL3 or ACSBG2 or SLC27A2 or ACSL1 or ACSL6 or ACSL5. PMID 8584017, 9784915, 10479480.
- 7-palmitoleic acid + ATP + CoA => 7-hexadecenoyl-CoA + AMP + PPi in the cytosol. MAR00233 (EC 6.2.1.3), encoded by ACSL4 or ACSBG1 or ACSL3 or ACSBG2 or SLC27A2 or ACSL1 or ACSL6 or ACSL5.
- ATP + CoA + margaric acid => AMP + heptadecanoyl-CoA + PPi in the cytosol. MAR00237 (EC 6.2.1.3), encoded by ACSL4 or ACSBG1 or ACSL3 or ACSBG2 or SLC27A2 or ACSL1 or ACSL6 or ACSL5.
- (10Z)-heptadecenoic acid + ATP + CoA => (10Z)-heptadecenoyl-CoA + AMP + PPi in the cytosol. MAR00241 (EC 6.2.1.3), encoded by ACSL4 or ACSBG1 or ACSL3 or ACSBG2 or SLC27A2 or ACSL1 or ACSL6 or ACSL5.
- 9-heptadecylenic acid + ATP + CoA => 9-heptadecenoyl-CoA + AMP + PPi in the cytosol. MAR00245 (EC 6.2.1.3), encoded by ACSL4 or ACSBG1 or ACSL3 or ACSBG2 or SLC27A2 or ACSL1 or ACSL6 or ACSL5.
- ATP + CoA + stearate => AMP + PPi + stearoyl-CoA in the cytosol. MAR00249 (EC 6.2.1.3), encoded by ACSL4 or ACSBG1 or ACOT2 or ACSL3 or ACSBG2 or SLC27A2 or ACSL1 or ACSL6 or ACOT4 or ACSL5. PMID 8584017.
- (13Z)-octadecenoic acid + ATP + CoA => (13Z)-octadecenoyl-CoA + AMP + PPi in the cytosol. MAR00255 (EC 6.2.1.3), encoded by ACSL4 or ACSBG1 or ACSL3 or ACSBG2 or SLC27A2 or ACSL1 or ACSL6 or ACSL5.
- ATP + cis-vaccenic acid + CoA => AMP + cis-vaccenoyl-CoA + PPi in the cytosol. MAR00259 (EC 6.2.1.3), encoded by ACSL4 or ACSBG1 or ACSL3 or ACSBG2 or SLC27A2 or ACSL1 or ACSL6 or ACSL5.
- ATP + CoA + oleate => AMP + oleoyl-CoA + PPi in the cytosol. MAR00263 (EC 6.2.1.3), encoded by ACSL4 or ACSBG1 or ACSL3 or ACSBG2 or SLC27A2 or ACSL1 or ACSL6 or ACSL5. PMID 8584017.
- ATP + CoA + elaidate => (9E)-octadecenoyl-CoA + AMP + PPi in the cytosol. MAR00267 (EC 6.2.1.3), encoded by ACSL4 or ACSBG1 or ACSL3 or ACSBG2 or SLC27A2 or ACSL1 or ACSL6 or ACSL5.
- (7Z)-octadecenoic acid + ATP + CoA => (13Z)-octadecenoyl-CoA + AMP + PPi in the cytosol. MAR00271 (EC 6.2.1.3), encoded by ACSL4 or ACSBG1 or ACSL3 or ACSBG2 or SLC27A2 or ACSL1 or ACSL6 or ACSL5.
- (6Z,9Z)-octadecadienoic acid + ATP + CoA => (6Z,9Z)-octadecadienoyl-CoA + AMP + PPi in the cytosol. MAR00275 (EC 6.2.1.3), encoded by ACSL4 or ACSBG1 or ACSL3 or ACSBG2 or SLC27A2 or ACSL1 or ACSL6 or ACSL5.
- ATP + CoA + nonadecylic acid => AMP + nonadecanoyl-CoA + PPi in the cytosol. MAR00279 (EC 6.2.1.3), encoded by ACSL4 or ACSBG1 or ACSL3 or ACSBG2 or SLC27A2 or ACSL1 or ACSL6 or ACSL5.
- ATP + CoA + eicosanoate => AMP + eicosanoyl-CoA + PPi in the cytosol. MAR00283 (EC 6.2.1.3), encoded by ACSL4 or ACSBG1 or ACSL3 or ACSBG2 or SLC27A2 or ACSL1 or ACSL6 or ACSL5.
- (13Z)-eicosenoic acid + ATP + CoA => (13Z)-eicosenoyl-CoA + AMP + PPi in the cytosol. MAR00289 (EC 6.2.1.3), encoded by ACSL4 or ACSBG1 or ACSL3 or ACSBG2 or SLC27A2 or ACSL1 or ACSL6 or ACSL5.
- ATP + cis-gondoic acid + CoA => (11Z)-eicosenoyl-CoA + AMP + PPi in the cytosol. MAR00293 (EC 6.2.1.3), encoded by ACSL4 or ACSBG1 or ACSL3 or ACSBG2 or SLC27A2 or ACSL1 or ACSL6 or ACSL5.
- 9-eicosenoic acid + ATP + CoA => 9-eicosenoyl-CoA + AMP + PPi in the cytosol. MAR00297 (EC 6.2.1.3), encoded by ACSL4 or ACSBG1 or ACSL3 or ACSBG2 or SLC27A2 or ACSL1 or ACSL6 or ACSL5.
- 8,11-eicosadienoic acid + ATP + CoA => (8Z,11Z)-eicosadienoyl-CoA + AMP + PPi in the cytosol. MAR00301 (EC 6.2.1.3), encoded by ACSL4 or ACSBG1 or ACSL3 or ACSBG2 or SLC27A2 or ACSL1 or ACSL6 or ACSL5.
- ATP + CoA + mead acid => (5Z,8Z,11Z)-eicosatrienoyl-CoA + AMP + PPi in the cytosol. MAR00305 (EC 6.2.1.3), encoded by ACSL4 or ACSBG1 or ACSL3 or ACSBG2 or SLC27A2 or ACSL1 or ACSL6 or ACSL5.
- ATP + CoA + heneicosanoic acid => AMP + heneicosanoyl-CoA + PPi in the cytosol. MAR00309 (EC 6.2.1.3), encoded by ACSL4 or ACSBG1 or ACSL3 or ACSBG2 or SLC27A2 or ACSL1 or ACSL6 or ACSL5.
- ATP + behenic acid + CoA => AMP + docosanoyl-CoA + PPi in the cytosol. MAR00313 (EC 6.2.1.3), encoded by ACSL4 or ACSBG1 or ACSL3 or ACSBG2 or SLC27A2 or ACSL1 or ACSL6 or ACSL5.
- ATP + cis-erucic acid + CoA => (13Z)-docosenoyl-CoA + AMP + PPi in the cytosol. MAR00319 (EC 6.2.1.3), encoded by ACSL4 or ACSBG1 or ACSL3 or ACSBG2 or SLC27A2 or ACSL1 or ACSL6 or ACSL5.
- ATP + cis-cetoleic acid + CoA => (11Z)-docosenoyl-CoA + AMP + PPi in the cytosol. MAR00323 (EC 6.2.1.3), encoded by ACSL4 or ACSBG1 or ACSL3 or ACSBG2 or SLC27A2 or ACSL1 or ACSL6 or ACSL5.
- ATP + CoA + tricosanoic acid => AMP + PPi + tricosanoyl-CoA in the cytosol. MAR00327 (EC 6.2.1.3), encoded by ACSL4 or ACSBG1 or ACSL3 or ACSBG2 or SLC27A2 or ACSL1 or ACSL6 or ACSL5.
- ATP + CoA + lignocerate => AMP + PPi + tetracosanoyl-CoA in the cytosol. MAR00331 (EC 6.2.1.3), encoded by ACSL4 or ACSBG1 or ACSL3 or ACSBG2 or SLC27A2 or ACSL1 or ACSL6 or ACSL5.
- ATP + CoA + nervonic acid => (15Z)-tetracosenoyl-CoA + AMP + PPi in the cytosol. MAR00337 (EC 6.2.1.3), encoded by ACSL4 or ACSBG1 or ACSL3 or ACSBG2 or SLC27A2 or ACSL1 or ACSL6 or ACSL5.
- ATP + cerotic acid + CoA => AMP + hexacosanoyl-CoA + PPi in the cytosol. MAR00341 (EC 6.2.1.3), encoded by ACSL4 or ACSBG1 or ACSL3 or ACSBG2 or SLC27A2 or ACSL1 or ACSL6 or ACSL5.
- ATP + CoA + ximenic acid => AMP + hexacosenoyl-CoA + PPi in the cytosol. MAR00345 (EC 6.2.1.3), encoded by ACSL4 or ACSBG1 or ACSL3 or ACSBG2 or SLC27A2 or ACSL1 or ACSL6 or ACSL5.
- ATP + CoA + linolenate => AMP + linolenoyl-CoA + PPi in the cytosol. MAR00349 (EC 6.2.1.3), encoded by ACSL4 or ACSBG1 or ACSL3 or ACSBG2 or SLC27A2 or ACSL1 or ACSL6 or ACSL5.
- ATP + CoA + stearidonic acid => (6Z,9Z,12Z,15Z)-octadecatetraenoyl-CoA + AMP + PPi in the cytosol. MAR00353 (EC 6.2.1.3), encoded by ACSL4 or ACSBG1 or ACSL3 or ACSBG2 or SLC27A2 or ACSL1 or ACSL6 or ACSL5.
- ATP + CoA + omega-3-arachidonic acid => (8Z,11Z,14Z,17Z)-eicosatetraenoyl-CoA + AMP + PPi in the cytosol. MAR00357 (EC 6.2.1.3), encoded by ACSL4 or ACSBG1 or ACSL3 or ACSBG2 or SLC27A2 or ACSL1 or ACSL6 or ACSL5.
- ATP + CoA + EPA => (5Z,8Z,11Z,14Z,17Z)-eicosapentaenoyl-CoA + AMP + PPi in the cytosol. MAR00361 (EC 6.2.1.3), encoded by ACSL4 or ACSBG1 or ACSL3 or ACSBG2 or SLC27A2 or ACSL1 or ACSL6 or ACSL5. PMID 10479480, 9784915, 10479480, 9784915.
- ATP + CoA + DPA => (7Z,10Z,13Z,16Z,19Z)-docosapentaenoyl-CoA + AMP + PPi in the cytosol. MAR00365 (EC 6.2.1.3), encoded by ACSL4 or ACSBG1 or ACSL3 or ACSBG2 or SLC27A2 or ACSL1 or ACSL6 or ACSL5.
- (9Z,12Z,15Z,18Z,21Z)-TPA + ATP + CoA => (9Z,12Z,15Z,18Z,21Z)-tetracosapentaenoyl-CoA + AMP + PPi in the cytosol. MAR00369 (EC 6.2.1.3), encoded by ACSL4 or ACSBG1 or ACSL3 or ACSBG2 or SLC27A2 or ACSL1 or ACSL6 or ACSL5.
- (6Z,9Z,12Z,15Z,18Z,21Z)-THA + ATP + CoA => (6Z,9Z,12Z,15Z,18Z,21Z)-tetracosahexaenoyl-CoA + AMP + PPi in the cytosol. MAR00373 (EC 6.2.1.3), encoded by ACSL4 or ACSBG1 or ACSL3 or ACSBG2 or SLC27A2 or ACSL1 or ACSL6 or ACSL5. PMID 9784915, 9784915.
- ATP + CoA + DHA => (4Z,7Z,10Z,13Z,16Z,19Z)-docosahexaenoyl-CoA + AMP + PPi in the cytosol. MAR00377 (EC 6.2.1.3), encoded by ACSL4 or ACSBG1 or ACSL3 or ACSBG2 or SLC27A2 or ACSL1 or ACSL6 or ACSL5.
- (11Z,14Z,17Z)-eicosatrienoic acid + ATP + CoA => (11Z,14Z,17Z)-eicosatrienoyl-CoA + AMP + PPi in the cytosol. MAR00381 (EC 6.2.1.3), encoded by ACSL4 or ACSBG1 or ACSL3 or ACSBG2 or SLC27A2 or ACSL1 or ACSL6 or ACSL5.
- 13,16,19-docosatrienoic acid + ATP + CoA => 13,16,19-docosatrienoyl-CoA + AMP + PPi in the cytosol. MAR00385 (EC 6.2.1.3), encoded by ACSL4 or ACSBG1 or ACSL3 or ACSBG2 or SLC27A2 or ACSL1 or ACSL6 or ACSL5.
- 10,13,16,19-docosatetraenoic acid + ATP + CoA => 10,13,16,19-docosatetraenoyl-CoA + AMP + PPi in the cytosol. MAR00389 (EC 6.2.1.3), encoded by ACSL4 or ACSBG1 or ACSL3 or ACSBG2 or SLC27A2 or ACSL1 or ACSL6 or ACSL5.
- 12,15,18,21-tetracosatetraenoic acid + ATP + CoA => 12,15,18,21-tetracosatetraenoyl-CoA + AMP + PPi in the cytosol. MAR00393 (EC 6.2.1.3), encoded by ACSL4 or ACSBG1 or ACSL3 or ACSBG2 or SLC27A2 or ACSL1 or ACSL6 or ACSL5.
- ATP + CoA + linoleate => AMP + linoleoyl-CoA + PPi in the cytosol. MAR00397 (EC 6.2.1.3), encoded by ACSL4 or ACSBG1 or ACSL3 or ACSBG2 or SLC27A2 or ACSL1 or ACSL6 or ACSL5. PMID 8584017.
- ATP + CoA + gamma-linolenate => AMP + gamma-linolenoyl-CoA + PPi in the cytosol. MAR00401 (EC 6.2.1.3), encoded by ACSL4 or ACSBG1 or ACSL3 or ACSBG2 or SLC27A2 or ACSL1 or ACSL6 or ACSL5. PMID 8584017.
- ATP + CoA + dihomo-gamma-linolenate => AMP + dihomo-gamma-linolenoyl-CoA + PPi in the cytosol. MAR00405 (EC 6.2.1.3), encoded by ACSL4 or ACSBG1 or ACSL3 or ACSBG2 or SLC27A2 or ACSL1 or ACSL6 or ACSL5.
- arachidonate + ATP + CoA => AMP + arachidonyl-CoA + PPi in the cytosol. Arachidonate:CoA ligase (AMP-forming) (EC 6.2.1.3), encoded by ACSL4 or ACSBG1 or ACSL3 or ACSBG2 or SLC27A2 or ACSL1 or ACSL6 or ACSL5. PMID 8584017, 12525535, 11889465.
- adrenic acid + ATP + CoA => (7Z,10Z,13Z,16Z)-docosatetraenoyl-CoA + AMP + PPi in the cytosol. MAR00413 (EC 6.2.1.3), encoded by ACSL4 or ACSBG1 or ACSL3 or ACSBG2 or SLC27A2 or ACSL1 or ACSL6 or ACSL5.
- (9Z,12Z,15Z,18Z)-TTA + ATP + CoA => (9Z,12Z,15Z,18Z)-tetracosatetraenoyl-CoA + AMP + PPi in the cytosol. MAR00417 (EC 6.2.1.3), encoded by ACSL4 or ACSBG1 or ACSL3 or ACSBG2 or SLC27A2 or ACSL1 or ACSL6 or ACSL5.
- (6Z,9Z,12Z,15Z,18Z)-TPA + ATP + CoA => (6Z,9Z,12Z,15Z,18Z)-tetracosapentaenoyl-CoA + AMP + PPi in the cytosol. MAR00421 (EC 6.2.1.3), encoded by ACSL4 or ACSBG1 or ACSL3 or ACSBG2 or SLC27A2 or ACSL1 or ACSL6 or ACSL5. PMID 10479480, 9784915, 10479480, 9784915.
- (4Z,7Z,10Z,13Z,16Z)-DPA + ATP + CoA => (4Z,7Z,10Z,13Z,16Z)-docosapentaenoyl-CoA + AMP + PPi in the cytosol. MAR00425 (EC 6.2.1.3), encoded by ACSL4 or ACSBG1 or ACSL3 or ACSBG2 or SLC27A2 or ACSL1 or ACSL6 or ACSL5.
- (11Z,14Z)-eicosadienoic acid + ATP + CoA => (11Z,14Z)-eicosadienoyl-CoA + AMP + PPi in the cytosol. MAR00429 (EC 6.2.1.3), encoded by ACSL4 or ACSBG1 or ACSL3 or ACSBG2 or SLC27A2 or ACSL1 or ACSL6 or ACSL5.
- (13Z,16Z)-docosadienoic acid + ATP + CoA => (13Z,16Z)-docosadienoyl-CoA + AMP + PPi in the cytosol. MAR00433 (EC 6.2.1.3), encoded by ACSL4 or ACSBG1 or ACSL3 or ACSBG2 or SLC27A2 or ACSL1 or ACSL6 or ACSL5.
- 10,13,16-docosatriynoic acid + ATP + CoA => 10,13,16-docosatrienoyl-CoA + AMP + PPi in the cytosol. MAR00437 (EC 6.2.1.3), encoded by ACSL4 or ACSBG1 or ACSL3 or ACSBG2 or SLC27A2 or ACSL1 or ACSL6 or ACSL5.